One subsystem of ModelinRefCondition_trp_L_c (bgoli/cbmpy-dev), a genome-scale metabolic model of an organism or community that the file does not name: 3 reactions.
The model file names no subsystems; reactions are grouped by the subsystem or pathway that their identifiers have in BiGG, VMH, KEGG or MetaCyc, so a group may be only a fragment of its pathway.

1. acid phosphatase (FMN), EC 3.1.3.102, 3.1.3.2
   H2O + FMN -> Phosphate + Riboflavin  (cytosol)

2. GTP cyclohydrolase II
   3 H2O + GTP -> 2 H+ + Diphosphate + Formate + 2,5-Diamino-6-hydroxy-4-(5'-phosphoribosylamino)-pyrimidine  (cytosol)

3. diaminohydroxyphosphoribosylaminopyrimidine deaminase
   H+ + H2O + 2,5-Diamino-6-hydroxy-4-(5'-phosphoribosylamino)-pyrimidine -> Ammonium + 5-Amino-6-(5'-phosphoribosylamino)uracil  (cytosol)

Subsystem: Riboflavin metabolism